simCrashWS (franciscozorrilla/Chalmers-iGEM2018): Purine metabolism
Organism: an organism or community that the file does not name
7 reactions.
The model file names no subsystems; reactions are grouped by the subsystem or pathway that their identifiers have in BiGG, VMH, KEGG or MetaCyc, so a group may be only a fragment of its pathway.

reaction | equation | compartment | EC | gene rule | PMID
5-Phospho-D-ribosylamine:glycine ligase (ADP-forming) | ATP + Glycine + 5-Phospho-beta-D-ribosylamine <=> ADP + Phosphate + 5'-Phosphoribosylglycinamide | system | - | - | -
10-Formyltetrahydrofolate:5'-phosphoribosylglycinamide formyltransferase | 5'-Phosphoribosylglycinamide + 10-Formyltetrahydrofolate <=> 5'-Phosphoribosyl-N-formylglycinamide + Tetrahydrofolate | system | - | - | -
5'-Phosphoribosylformylglycinamide:L-glutamine amido-ligase (ADP-forming) | ATP + L-Glutamine + water + 5'-Phosphoribosyl-N-formylglycinamide <=> ADP + 2-(Formamido)-N1-(5-phospho-D-ribosyl)acetamidine + L-Glutamate + Phosphate | system | - | - | -
phosphoribosylglycinamide formyltransferase | N1-(5-Phospho-D-ribosyl)glycinamide + water + 5,10-Methenyltetrahydrofolate <=> N2-Formyl-N1-(5-phospho-D-ribosyl)glycinamide + Tetrahydrofolate | system | - | - | -
IMP 1,2-hydrolase (decyclizing) | water + IMP <=> 5-Formamido-1-(5-phospho-D-ribosyl)imidazole-4-carboxamide | system | - | - | -
ATP:AMP phosphotransferase | AMP + ATP <=> 2 ADP | system | - | - | -
GTP diphosphohydrolase (diphosphate-forming) | GTP + water <=> GMP + Diphosphate | system | - | - | -